Amino sugar and nucleotide sugar metabolism in an organism or community that the file does not name
Subsystem of HOT1A3_Majority_nogap_model_SEED_model (wosnat/HOT1A3-model), a genome-scale metabolic model of an organism or community that the file does not name. It holds 17 reactions and 18 genes.
The model file names no subsystems; reactions are grouped by the subsystem or pathway that their identifiers have in BiGG, VMH, KEGG or MetaCyc, so a group may be only a fragment of its pathway.

- L-Glutamate + UDP-L-Ara4O <=> 2-Oxoglutarate + UDP-L-Ara4N in the cytosol_0. rxn07474 (EC 2.6.1.87, 2.6.1.92), encoded by ACZ81_RS05130.
- H2O + MurNAc 6-phosphate <=> H+ + D-Lactate + N-Acetyl-D-glucosamine 6-phosphate in the cytosol_0. N acetylmuramate 6 phosphate hydro lyase N acetyl D glucosamine 6 phosphate forming (EC 4.2.1.126), encoded by ACZ81_RS02420.
- H2O + N-Acetyl-D-glucosamine 6-phosphate <=> Acetate + D-Glucosamine phosphate in the cytosol_0. N-Acetyl-D-glucosamine-6-phosphate amidohydrolase (EC 3.5.1.25), encoded by ACZ81_RS04195 or ACZ81_RS14480.
- D-Glucosamine1-phosphate <=> D-Glucosamine phosphate in the cytosol_0. D-Glucosamine 1-phosphate 1,6-phosphomutase (EC 5.4.2.10), encoded by ACZ81_RS09390.
- NADPH + H+ + CDP-4-dehydro-3,6-dideoxy-D-glucose <=> NADP + CDP-abequose in the cytosol_0. CDP-abequose:NADP+ 4-oxidoreductase (EC 1.1.1.-, 1.1.1.341, 4.2.1.-), encoded by ACZ81_RS00075.
- NADPH + H+ + CDP-4-dehydro-3,6-dideoxy-D-glucose <=> NADP + CDPparatose in the cytosol_0. rxn02974 (EC 1.-.-.-, 1.1.1.342), encoded by ACZ81_RS05655.
- CDPparatose <=> CDPtyvelose in the cytosol_0. CDP-3,6-dideoxy-D-glucose 2-epimerase (EC 5.1.3.10), encoded by ACZ81_RS00155.
- ATP + GLUM => ADP + H+ + D-Glucosamine phosphate in the cytosol_0. ATP D glucosamine 6 phosphotransferase (EC 2.7.1.1, 2.7.1.8), encoded by ACZ81_RS04190 or ACZ81_RS14490.
- NADP + UDP-MurNAc <=> NADPH + H+ + UDP-N-acetylglucosamine enolpyruvate in the cytosol_0. UDP-N-acetylmuramate:NADP+ oxidoreductase (EC 1.1.1.158, 1.3.1.98), encoded by ACZ81_RS16970.
- H2O + Chitobiose => 2 N-Acetyl-D-glucosamine in the cytosol_0. chitobiose N acetylglucosaminohydrolase (EC 3.2.1.52), encoded by ACZ81_RS02405 or ACZ81_RS14495 or ACZ81_RS08140.
- UTP + N-Acetyl-D-glucosamine1-phosphate => PPi + UDP-N-acetylglucosamine in the cytosol_0. UTP:N-acetyl-alpha-D-glucosamine-1-phosphate uridylyltransferase (EC 2.7.7.23), encoded by ACZ81_RS18860.
- H2O + UDP-N-acetylglucosamine => UDP + N-Acetyl-D-mannosamine in the cytosol_0. UDP-N-acetyl-D-glucosamine 2-epimerase (EC 3.2.1.183, 5.1.3.14), encoded by ACZ81_RS00155.
- UDP + N-Acetyl-D-mannosamine <=> H2O + UDP-N-acetyl-D-mannosamine in the cytosol_0. N acetyl D mannosamine N acetylmannosaminohydrolase (EC 3.2.1.-, 5.1.3.14), encoded by ACZ81_RS05035.
- UDP-N-acetylglucosamine <=> UDP-N-acetyl-D-mannosamine in the cytosol_0. UDP-N-acetyl-D-glucosamine 2-epimerase (EC 5.1.3.14), encoded by ACZ81_RS00155.
- ATP + N-Acetyl-D-mannosamine => ADP + H+ + N-Acetylmannosamine 6-phosphate in the cytosol_0. ATP:N-acyl-D-mannosamine 6-phosphotransferase (EC 2.7.1.60), encoded by ACZ81_RS18210.
- UDP-N-acetylglucosamine + Phosphoenolpyruvate => Phosphate + UDP-N-acetylglucosamine enolpyruvate in the cytosol_0. Phosphoenolpyruvate UDP N acetyl D glucosamine 1 carboxyvinyl transferase (EC 2.5.1.7), encoded by ACZ81_RS03795.
- H2O + 2-acetamido-3-O-[(1R)-1-carboxylatoethyl]-2-deoxy-6-O-phosphonato-beta-D-glucopyranose => D-Lactate + N-Acetyl-D-glucosamine 6-phosphate in the cytosol_0. N acetylmuramate 6 phosphate hydro lyase N acetyl D glucosamine 6 phosphate forming (EC 4.2.1.126), encoded by ACZ81_RS02420.

Genes: ACZ81_RS05130, ACZ81_RS00155, ACZ81_RS04195, ACZ81_RS14480, ACZ81_RS05035, ACZ81_RS02420, ACZ81_RS00075, ACZ81_RS05655, ACZ81_RS18210, ACZ81_RS04190, ACZ81_RS14490, ACZ81_RS16970, ACZ81_RS03795, ACZ81_RS02405, ACZ81_RS14495, ACZ81_RS08140, ACZ81_RS09390, ACZ81_RS18860